KBase model GCF_001011035.1: Fatty Acid Degradation
Organism: Streptomyces sp. CNQ-509
7 reactions and 24 genes.
The model file names no subsystems; reactions are grouped by the subsystem or pathway that their identifiers have in BiGG, VMH, KEGG or MetaCyc, so a group may be only a fragment of its pathway.

1. (S)-3-Hydroxybutanoyl-CoA:NAD+ oxidoreductase, EC 1.1.1.211, 1.1.1.35
   NAD + (S)-3-Hydroxybutyryl-CoA <-> NADH + H+ + Acetoacetyl-CoA  (cytosol)
   Genes: AA958_RS12230 and AA958_RS28655 and AA958_RS03680 and AA958_RS24930 and AA958_RS27830 and AA958_RS32070

2. Acetyl-CoA:acetyl-CoA C-acetyltransferase, EC 2.3.1.9
   2 Acetyl-CoA <-> CoA + Acetoacetyl-CoA  (cytosol)
   Genes: (AA958_RS11595 and AA958_RS06345 and AA958_RS27835 and AA958_RS24995 and AA958_RS12550 and AA958_RS32065) or (AA958_RS11595 and AA958_RS04455 and AA958_RS06345 and AA958_RS24995 and AA958_RS12550 and AA958_RS32065)

3. acyl-CoA dehydrogenase (octanoyl-CoA)
   NADH + H+ + (2E)-Octenoyl-CoA -> NAD + Octanoyl-CoA  (cytosol)
   Genes: AA958_RS29425 and AA958_RS04230

4. acyl-CoA dehydrogenase (tetradecanoyl-CoA)
   NADH + H+ + (2E)-Tetradecenoyl-CoA -> NAD + Myristoyl-CoA  (cytosol)
   Genes: AA958_RS29425 and AA958_RS04230

5. (S)-3-Hydroxybutanoyl-CoA 3-epimerase, EC 5.1.2.3
   (S)-3-Hydroxybutyryl-CoA <-> (R)-3-Hydroxybutanoyl-CoA  (cytosol)
   Genes: AA958_RS27830 and AA958_RS32070

6. (S)-3-Hydroxybutanoyl-CoA hydro-lyase, EC 4.2.1.-, 4.2.1.17, 4.2.1.55
   (S)-3-Hydroxybutyryl-CoA <-> H2O + Crotonyl-CoA  (cytosol)
   Genes: AA958_RS32395 and AA958_RS05240 and AA958_RS32125 and AA958_RS31875 and AA958_RS27830 and AA958_RS25260 and AA958_RS27700 and AA958_RS32925 and AA958_RS23275

7. Butanoyl-CoA:oxygen 2-oxidoreductase, EC 1.3.3.6, 1.3.8.1, 1.3.99.-
   Crotonyl-CoA + FADH2 -> FAD + H+ + Butyryl-CoA  (cytosol)
   Genes: AA958_RS10345